# Cardiolipin Biosynthesis CL(8:0/10:0/14:0/i-15:0) (SMP0304262)

Organism: Mus musculus
Category: Metabolite Pathway / Metabolic

## Description
Cardiolipin (CL) is an important component of the inner mitochondrial membrane where it constitutes about 20% of the total lipid composition. It is essential for the optimal function of numerous enzymes that are involved in mitochondrial energy metabolism (Wikipedia). Cardiolipin biosynthesis occurs mainly in the mitochondria, but there also exists an alternative synthesis route for CDP-diacylglycerol that takes place in the endoplasmic reticulum. This second route may supplement this pathway. All membrane-localized enzymes are coloured dark green in the image. First, dihydroxyacetone phosphate (or glycerone phosphate) from glycolysis is used by the cytosolic enzyme glycerol-3-phosphate dehydrogenase [NAD(+)] to synthesize sn-glycerol 3-phosphate. Second, the mitochondrial outer membrane enzyme glycerol-3-phosphate acyltransferase esterifies an acyl-group to the sn-1 position of sn-glycerol 3-phosphate to form 1-acyl-sn-glycerol 3-phosphate (lysophosphatidic acid or LPA). Third, the enzyme 1-acyl-sn-glycerol-3-phosphate acyltransferase converts LPA into phosphatidic acid (PA or 1,2-diacyl-sn-glycerol 3-phosphate) by esterifying an acyl-group to the sn-2 position of the glycerol backbone. PA is then transferred to the inner mitochondrial membrane to continue cardiolipin synthesis. Fourth, magnesium-dependent phosphatidate cytidylyltransferase catalyzes the conversion of PA into CDP-diacylglycerol. Fifth, CDP-diacylglycerol--glycerol-3-phosphate 3-phosphatidyltransferase synthesizes phosphatidylglycerophosphate (PGP). Sixth, phosphatidylglycerophosphatase and protein-tyrosine phosphatase dephosphorylates PGP to form phosphatidylglycerol (PG). Last, cardiolipin synthase catalyzes the synthesis of cardiolipin by transferring a phosphatidyl group from a second CDP-diacylglycerol to PG. It requires a divalent metal cation cofactor.

## References
PMID 3027100, PMID 3755721, PMID 3015943, PMID 1721057, PMID 16682971, PMID 16141072